One subsystem of S1SBMLmodel (Benjamin-Reyes-S/MitoCore-curation-workflow), a genome-scale metabolic model of Homo sapiens: 6 reactions and 17 genes.

1. FACOAL160i ATP + Hexadecanoic acid + CoA --> AMP + Palmitoyl-CoA + Diphosphate, EC 6.2.1.3
   ATP + CoA + Hexadecanoic acid -> AMP + Diphosphate + Palmitoyl-CoA  (cytosol)
   Genes: ACSL1 or ACSL3 or ACSL4 or ACSBG1 or ACSL6 or ACSL5 or ACSBG2 or SLC27A2

2. C160CPT1 Palmitoyl-CoA + L-Carnitine --> CoA + L-Palmitoylcarnitine, EC 2.3.1.21
   Palmitoyl-CoA + L-Carnitine <-> CoA + L-Palmitoylcarnitine  (cytosol)
   Genes: CPT1B or CPT1A or CPT1C

3. r2435 carnitine carrier - Carnitine out, acyl carnitine in
   L-Carnitine [mitochondrion] + L-Palmitoylcarnitine [cytosol] <-> L-Carnitine [cytosol] + L-Palmitoylcarnitine [mitochondrion]
   Genes: SLC25A20

4. C160CPT2 CoA + L-Palmitoylcarnitine --> Palmitoyl-CoA + L-Carnitine, EC 2.3.1.21
   CoA + L-Palmitoylcarnitine <-> Palmitoyl-CoA + L-Carnitine  (mitochondrion)
   Genes: CPT2 or CPT1A or CPT1C or CPT1B

5. PPA Pyrophosphate+H2O-->2Orthophosphate, EC 3.6.1.1, 3.1.3.1, 3.1.3.2, 3.6.2.1
   H2O + Diphosphate -> H + 2 Orthophosphate  (cytosol)
   Genes: PPA1 or LHPP or PPA2 or PRUNE1

6. PPAm Pyrophosphate+H2O-->2Orthophosphate, EC 3.6.1.1, 3.1.3.1, 3.1.3.2, 3.6.2.1
   H2O + Diphosphate <-> H + 2 Orthophosphate  (mitochondrion)
   Genes: PPA2 or LHPP or PRUNE1 or PPA1

Subsystem: Carnitine shuttle